One subsystem of 29391.22 (emmamglass/Bacterial_Pathogens_GENRE_Database), a genome-scale metabolic model of Gemella morbillorum: 3 reactions and 4 genes.
The model file names no subsystems; reactions are grouped by the subsystem or pathway that their identifiers have in BiGG, VMH, KEGG or MetaCyc, so a group may be only a fragment of its pathway.
Identifiers like gmo:NCTC11323_01667 are KEGG genes, often of other species, which seem to stand in for this genome's matching genes.

reaction | equation | compartment | EC | gene rule | PMID
Cephalosporin-C acetylhdrolase | Cephalosporin C + H2O <-> Deacetylcephalosporin C + Acetate + H+ | cytosol | 3.1.1.41 | gmo:NCTC11323_01667 or gmo:NCTC11323_01668 | -
Penicillin amidohydrolase | Penam + H2O <-> 6-Aminopenicillanate + Carboxylic acid | cytosol | 3.5.1.11 | gmo:NCTC11323_00260 | -
Penicillin hydrolase | H2O + Penam <-> Penicilloic acid + H+ | cytosol | 3.5.2.6 | gmo:NCTC11323_00347 | -

Subsystem: Penicillin and cephalosporin biosynthesis